One subsystem of AGORA2 Streptococcus agalactiae MRI Z1 213, a genome-scale metabolic model of Streptococcus agalactiae MRI Z1 213, version 2.01: 11 reactions and 11 genes.

reaction | equation | compartment | EC | gene rule | PMID
adenylsuccinate lyase | N6-(1,2-Dicarboxyethyl)-AMP ⇌ AMP + Fumarate | cytosol | 4.3.2.2 | (WP_000572889.1 or SAG0161_RS119270) or (SAG0161_RS119270 or WP_000572889.1) | -
adenylosuccinate lyase | (S)-2-[5-Amino-1-(5-phospho-D-ribosyl)imidazole-4-carboxamido]succinate ⇌ 5-Amino-1-(5-Phospho-D-ribosyl)imidazole-4-carboxamide + Fumarate | cytosol | 4.3.2.2 | (SAG0161_RS119270 or WP_000572889.1) or (WP_000572889.1 or SAG0161_RS119270) | -
Phosphoribosylaminoimidazolecarboxamide Formyltransferase | 10-Formyltetrahydrofolate + 5-Amino-1-(5-Phospho-D-ribosyl)imidazole-4-carboxamide ⇌ 5-Formamido-1-(5-phospho-D-ribosyl)imidazole-4-carboxamide + 5,6,7,8-Tetrahydrofolate | cytosol | 2.1.2.3 | 1154876.3.1082_12.peg | -
IMP Cyclohydrolase | H2O + IMP ⇌ 5-Formamido-1-(5-phospho-D-ribosyl)imidazole-4-carboxamide | cytosol | 2.1.2.3, 3.5.4.10 | 1154876.3.1082_12.peg | -
Glutamine Phosphoribosyldiphosphate Amidotransferase | L-glutamine + H2O + 5-Phospho-alpha-D-ribose 1-diphosphate → L-glutamate + Diphosphate + 5-Phospho-beta-D-ribosylamine | cytosol | 2.4.2.14 | 1154876.3.1086.peg | -
phosphoribosylglycinamide synthetase | ATP + Glycine + 5-Phospho-beta-D-ribosylamine → ADP + N1-(5-Phospho-D-ribosyl)glycinamide + H+ + phosphate | cytosol | 6.3.4.13 | 1154876.3.1035.peg | -
phosphoribosylglycinamide formyltransferase, irreversible | 10-Formyltetrahydrofolate + N1-(5-Phospho-D-ribosyl)glycinamide → N2-Formyl-N1-(5-phospho-D-ribosyl)glycinamide + H+ + 5,6,7,8-Tetrahydrofolate | cytosol | 2.1.2.2 | 1154876.3.1084_3.peg | -
Phosphoribosylformylglycinamidine Synthase | ATP + N2-Formyl-N1-(5-phospho-D-ribosyl)glycinamide + L-glutamine + H2O → ADP + 2-(Formamido)-N1-(5-phospho-D-ribosyl)acetamidine + L-glutamate + H+ + phosphate | cytosol | 6.3.5.3 | 1154876.3.1087_5_6.peg or 1154876.3.1087_5_6.peg | -
phosphoribosylaminoimidazole synthase | ATP + 2-(Formamido)-N1-(5-phospho-D-ribosyl)acetamidine → ADP + 5-amino-1-(5-phospho-D-ribosyl)imidazole + 2 H+ + phosphate | cytosol | 6.3.3.1 | 1154876.3.1085_8.peg | -
Phosphoribosylaminoimidazole carboxylase | 5-amino-1-(5-phospho-D-ribosyl)imidazole + ATP + Bicarbonate → 5-amino-1-(5-phospho-D-ribosyl)imidazole-4-carboxylate + ADP + H+ + phosphate | cytosol | 4.1.1.21 | 1154876.3.1036_22.peg or 1154876.3.1037_9.peg | -
phosphoribosylaminoimidazolesuccinocarboxamide synthase | 5-amino-1-(5-phospho-D-ribosyl)imidazole-4-carboxylate + L-aspartate + ATP → (S)-2-[5-Amino-1-(5-phospho-D-ribosyl)imidazole-4-carboxamido]succinate + ADP + H+ + phosphate | cytosol | 6.3.2.6 | 1154876.3.1088_10.peg | -

Genes: WP_000572889.1, SAG0161_RS119270, 1154876.3.1082_12.peg, 1154876.3.1036_22.peg, 1154876.3.1037_9.peg, 1154876.3.1084_3.peg, 1154876.3.1086.peg, 1154876.3.1035.peg, 1154876.3.1085_8.peg, 1154876.3.1088_10.peg, 1154876.3.1087_5_6.peg

Subsystem: Purine synthesis